A KEGG organism pathway
Organism: Mycobacterium tuberculosis Haarlem/NITR202 (Prokaryotes > Bacteria > Actinomycetota > Mycobacterium)
Derived from the reference map by orthology, which does not show that the pathway is active here.

Reactions:
O-1-Alk-1-enyl-2-acyl-sn-glycero-3-phosphoethanolamine => 1-Alkenyl-2-acylglycerol. O-1-Alk-1-enyl-2-acyl-sn-glycero-3-phosphoethanolamine + H2O <=> 1-Alkenyl-2-acylglycerol + Ethanolamine phosphate (R07381, EC 3.1.4.3). Catalysed by phospholipase C: I917_16505.
Acylglycerone phosphate => O-Alkylglycerone phosphate. Acylglycerone phosphate + Long-chain alcohol <=> O-Alkylglycerone phosphate + Long-chain acid anion (R04311, EC 2.5.1.26). Catalysed by alkyldihydroxyacetonephosphate synthase: I917_21820.

Name of this pathway: Ether lipid metabolism - Mycobacterium tuberculosis Haarlem/NITR202
KEGG pathway mtuh00565
Class: Metabolism > Lipid metabolism
